# Arginine biosynthesis - Bacillus subtilis subsp. subtilis BSP1
KEGG pathway bsl00220
Organism: Bacillus subtilis subsp. subtilis BSP1 (Prokaryotes > Bacteria > Bacilli > Bacillus)
The steps and any description are KEGG's general ones. This genome's genes are matched to them by orthology.
Class: Metabolism > Amino acid metabolism

Ornithine biosynthesis, glutamate => ornithine (module M00028, complete in this genome)
Step 1: L-Glutamate => N-Acetyl-L-glutamate. Acetyl-CoA + L-Glutamate <=> CoA + N-Acetyl-L-glutamate (R00259, EC 2.3.1.1). Catalysed by glutamate N-acetyltransferase / amino-acid N-acetyltransferase: A7A1_0936.
Step 2: N-Acetyl-L-glutamate => N-Acetyl-L-glutamate 5-phosphate. ATP + N-Acetyl-L-glutamate <=> ADP + N-Acetyl-L-glutamate 5-phosphate (R02649, EC 2.7.2.8). Catalysed by acetylglutamate kinase: A7A1_0938.
Step 3: N-Acetyl-L-glutamate 5-phosphate => N-Acetyl-L-glutamate 5-semialdehyde. N-Acetyl-L-glutamate 5-semialdehyde + Orthophosphate + NADP+ <=> N-Acetyl-L-glutamate 5-phosphate + NADPH + H+ (R03443, EC 1.2.1.38). Catalysed by N-acetyl-gamma-glutamyl-phosphate reductase: A7A1_0935.
Step 4: N-Acetyl-L-glutamate 5-semialdehyde => N-Acetylornithine. N-Acetylornithine + 2-Oxoglutarate <=> N-Acetyl-L-glutamate 5-semialdehyde + L-Glutamate (R02283, EC 2.6.1.11). Catalysed by acetylornithine/N-succinyldiaminopimelate aminotransferase: A7A1_0939.
Step 5: N-Acetylornithine => L-Ornithine. N-Acetylornithine + H2O <=> Acetate + L-Ornithine (R00669, EC 3.5.1.16). Catalysed by acetylornithine deacetylase: A7A1_2842. Alternatively: N-Acetylornithine + L-Glutamate <=> L-Ornithine + N-Acetyl-L-glutamate (R02282, EC 2.3.1.35). Catalysed by glutamate N-acetyltransferase / amino-acid N-acetyltransferase: A7A1_0936.

Arginine biosynthesis, ornithine => arginine (module M00844, complete in this genome)
Step 1: Carbamoyl phosphate + L-Ornithine => L-Citrulline. Carbamoyl phosphate + L-Ornithine <=> Orthophosphate + L-Citrulline (R01398, EC 2.1.3.3). Catalysed by ornithine carbamoyltransferase: A7A1_0942.
Step 2: L-Citrulline + L-Aspartate => N-(L-Arginino)succinate. ATP + L-Citrulline + L-Aspartate <=> AMP + Diphosphate + N-(L-Arginino)succinate (R01954, EC 6.3.4.5). Catalysed by argininosuccinate synthase: A7A1_0735.
Step 3: N-(L-Arginino)succinate => L-Arginine + Fumarate. N-(L-Arginino)succinate <=> Fumarate + L-Arginine (R01086, EC 4.3.2.1). Catalysed by argininosuccinate lyase: A7A1_0736.

Ornithine-ammonia cycle (module M00978, partly present)
Step 1: Ammonia => L-Glutamine. ATP + L-Glutamate + Ammonia <=> ADP + Orthophosphate + L-Glutamine (R00253, EC 6.3.1.2). Catalysed by glutamine synthetase: A7A1_3335.
Step 2: L-Glutamine => Carbamoyl phosphate. 2 ATP + L-Glutamine + HCO3- + H2O <=> 2 ADP + Orthophosphate + L-Glutamate + Carbamoyl phosphate (R00575, EC 6.3.5.5). Catalysed by carbamoyl-phosphate synthase large subunit: A7A1_0473, A7A1_0941; carbamoyl-phosphate synthase small subunit: A7A1_0474, A7A1_0940.
Step 3: Carbamoyl phosphate => L-Citrulline. Reaction R01398 (A7A1_0942), as in step 1 of module M00844.
Step 4: L-Citrulline => N-(L-Arginino)succinate. Reaction R01954 (A7A1_0735), as in step 2 of module M00844.
Step 5: N-(L-Arginino)succinate => L-Arginine. Reaction R01086 (A7A1_0736), as in step 3 of module M00844.
Step 6: L-Arginine => CO2 + Ammonia. Reaction R13308. No gene is listed for this step.

Further reactions
- N-Acetyl-L-citrulline => L-Citrulline. N-Acetyl-L-citrulline + H2O <=> Acetate + L-Citrulline (R09107, EC 3.5.1.16). Catalysed by acetylornithine deacetylase: A7A1_2842.
- L-Arginine => L-Ornithine + Urea. L-Arginine + H2O <=> L-Ornithine + Urea (R00551, EC 3.5.3.1). Catalysed by arginase: A7A1_0137.
- L-Glutamate <=> Ammonia. L-Glutamate + NAD+ + H2O <=> 2-Oxoglutarate + Ammonia + NADH + H+ (R00243, EC 1.4.1.2). Catalysed by glutamate dehydrogenase: A7A1_0198, A7A1_2985.
- L-Arginine <=> L-Citrulline. 2 L-Arginine + 3 Reduced flavodoxin + 4 Oxygen <=> 2 L-Citrulline + 2 Nitric oxide + 3 Oxidized flavodoxin + 4 H2O (R11711, EC 1.14.14.47). Catalysed by nitric-oxide synthase, bacterial: A7A1_0650.
- L-Glutamine => Ammonia. L-Glutamine + H2O <=> L-Glutamate + Ammonia (R00256, EC 3.5.1.2, 6.3.5.5). Catalysed by glutaminase: A7A1_0544, A7A1_3239; carbamoyl-phosphate synthase large subunit: A7A1_0473, A7A1_0941; carbamoyl-phosphate synthase small subunit: A7A1_0474, A7A1_0940; phosphoribosylformylglycinamidine synthase subunit PurQ / glutaminase: A7A1_3112.
- Urea => Ammonia + HCO3-. Urea + 2 H2O <=> HCO3- + 2 Ammonia (R13420, EC 3.5.1.5). Catalysed by urease subunit alpha: A7A1_1049; urease subunit beta: A7A1_1048; urease subunit gamma: A7A1_1047.
- 2-Oxoglutarate => L-Glutamate. L-Aspartate + 2-Oxoglutarate <=> Oxaloacetate + L-Glutamate (R00355, EC 2.6.1.1). Catalysed by aspartate aminotransferase: A7A1_2926; aspartate aminotransferase: A7A1_3770.

Compounds on the reference map, across all species
CO2; Ammonia; L-Glutamate; 2-Oxoglutarate; L-Aspartate; L-Arginine; L-Glutamine; L-Ornithine; Urea; Fumarate; Carbamoyl phosphate; L-Citrulline; N-Acetylornithine; N-Acetyl-L-glutamate; Urea-1-carboxylate; N-Acetyl-L-glutamate 5-semialdehyde; N-(L-Arginino)succinate; N-Acetyl-L-glutamate 5-phosphate; N-Acetyl-L-citrulline; LysW-L-glutamate; LysW-L-glutamyl 5-phosphate; LysW-L-glutamate 5-semialdehyde; LysW-L-ornithine

Modules complete in this genome
- Ornithine biosynthesis, glutamate => ornithine (M00028)
- Arginine biosynthesis, ornithine => arginine (M00844)

Related pathways
- Citrate cycle (TCA cycle); Pyrimidine metabolism; Alanine, aspartate and glutamate metabolism; Arginine and proline metabolism; D-Amino acid metabolism; Nitrogen metabolism
